Pathway: Glyoxylate and dicarboxylate metabolism - Sphingobium sp. JS3065
KEGG pathway spjs00630
Organism: Sphingobium sp. JS3065 (Prokaryotes > Bacteria > Alphaproteobacteria > Sphingobium)
The steps and any description are KEGG's general ones. This genome's genes are matched to them by orthology.
Only part of this genome's gene assignments is listed here.
Class: Metabolism > Carbohydrate metabolism

## Glyoxylate cycle (module M00012, complete in this genome)
1. Acetyl-CoA + Oxaloacetate <=> Citrate. Citrate + CoA <=> Acetyl-CoA + H2O + Oxaloacetate (R00351, EC 2.3.3.1). Catalysed by citrate synthase: NUH86_11780.
2. Citrate <=> cis-Aconitate. Citrate <=> cis-Aconitate + H2O (R01325, EC 4.2.1.3). Catalysed by aconitate hydratase A / 2-methylisocitrate dehydratase: acnA (NUH86_03315).
3. cis-Aconitate <=> Isocitrate. Isocitrate <=> cis-Aconitate + H2O (R01900, EC 4.2.1.3). Catalysed by aconitate hydratase A / 2-methylisocitrate dehydratase: acnA.
4. Isocitrate => Glyoxylate. Reaction R00479.
5. Acetyl-CoA + Glyoxylate <=> (S)-Malate. (S)-Malate + CoA <=> Acetyl-CoA + H2O + Glyoxylate (R00472, EC 2.3.3.9). Catalysed by malate synthase: NUH86_06840.
6. (S)-Malate <=> Oxaloacetate. (S)-Malate + NAD+ <=> Oxaloacetate + NADH + H+ (R00342, EC 1.1.1.37). Catalysed by malate dehydrogenase: mdh (NUH86_09395).

## Propanoyl-CoA metabolism, propanoyl-CoA => succinyl-CoA (module M00741, partly present)
1. Propanoyl-CoA => (S)-Methylmalonyl-CoA. ATP + Propanoyl-CoA + HCO3- <=> ADP + Orthophosphate + (S)-Methylmalonyl-CoA (R01859, EC 6.4.1.3). Catalysed by propionyl-CoA carboxylase alpha subunit: NUH86_05895.
2. (S)-Methylmalonyl-CoA => (R)-Methylmalonyl-CoA. (R)-Methylmalonyl-CoA <=> (S)-Methylmalonyl-CoA (R02765, EC 5.1.99.1). Catalysed by methylmalonyl-CoA/ethylmalonyl-CoA epimerase: mce (NUH86_05880).
3. (R)-Methylmalonyl-CoA <=> Succinyl-CoA (R00833, EC 5.4.99.2). Catalysed by methylmalonyl-CoA mutase: scpA (NUH86_05885).

## Further reactions
  Acetyl-CoA => Acetoacetyl-CoA. 2 Acetyl-CoA <=> CoA + Acetoacetyl-CoA (R00238, EC 2.3.1.9). Catalysed by acetyl-CoA C-acetyltransferase: bktB (NUH86_04755), NUH86_05915.
  Acetoacetyl-CoA => (R)-3-Hydroxybutanoyl-CoA. (R)-3-Hydroxybutanoyl-CoA + NADP+ <=> Acetoacetyl-CoA + NADPH + H+ (R01977, EC 1.1.1.36). Catalysed by acetoacetyl-CoA reductase: phbB (NUH86_21550).
  (2S)-Ethylmalonyl-CoA <=> (2R)-Ethylmalonyl-CoA (R09979, EC 5.1.99.1). Catalysed by methylmalonyl-CoA/ethylmalonyl-CoA epimerase: mce.
  Glycolate + Oxygen <=> Glyoxylate + Hydrogen peroxide (R00475, EC 1.1.3.15). Catalysed by glycolate dehydrogenase FAD-binding subunit: NUH86_20110; glycolate dehydrogenase iron-sulfur subunit: glcF (NUH86_20105).
  Glycine => Ammonia. Glycine + Tetrahydrofolate + NAD+ <=> 5,10-Methylenetetrahydrofolate + Ammonia + CO2 + NADH + H+ (R01221, EC 1.4.1.27). Catalysed by glycine cleavage system P protein (glycine dehydrogenase) subunit 1: gcvPA (NUH86_10330); dihydrolipoyl dehydrogenase: lpdA (NUH86_03730), lpdA (NUH86_09370); glycine cleavage system T protein (aminomethyltransferase): gcvT (NUH86_10340); glycine cleavage system H protein: gcvH (NUH86_10335).
  Formate <=> CO2. Formate + NAD+ <=> H+ + CO2 + NADH (R00519, EC 1.17.1.9). Catalysed by formate dehydrogenase major subunit: fdhF (NUH86_19275); formate dehydrogenase iron-sulfur subunit: NUH86_19280; formate dehydrogenase subunit gamma: NUH86_19285.
  Glycolate => Glyoxylate. Glycolate + Acceptor <=> Glyoxylate + Reduced acceptor (R00476, EC 1.1.99.14). Catalysed by glycolate dehydrogenase FAD-binding subunit: NUH86_20110; glycolate dehydrogenase iron-sulfur subunit: glcF.
  L-Glutamate => L-Glutamine. ATP + L-Glutamate + Ammonia <=> ADP + Orthophosphate + L-Glutamine (R00253, EC 6.3.1.2). Catalysed by glutamine synthetase: glnA (NUH86_04030).
  Acetate => Acetyl-CoA. ATP + Acetate + CoA <=> AMP + Diphosphate + Acetyl-CoA (R00235, EC 6.2.1.1). Catalysed by acetyl-CoA synthetase: acs (NUH86_15010), acs (NUH86_19230).
  4-Hydroxy-2-oxoglutarate <=> Pyruvate + Glyoxylate (R00470, EC 4.1.3.42). Catalysed by 2-dehydro-3-deoxyphosphogluconate aldolase / (4S)-4-hydroxy-2-oxoglutarate aldolase: eda (NUH86_07475).
  N-Formylderivatives => Formate. N-Formyl-L-glutamate + H2O <=> Formate + L-Glutamate (R00525, EC 3.5.1.68). Catalysed by N-formylglutamate deformylase: hutG (NUH86_17855).
  N-Formylderivatives => Formate. 10-Formyltetrahydrofolate + H2O <=> Formate + Tetrahydrofolate (R00944, EC 3.5.1.10). Catalysed by formyltetrahydrofolate deformylase: purU (NUH86_08475).

## Modules complete in this genome
  Glyoxylate cycle (M00012)
